Sulfoquinovose metabolism - Novosphingobium sp. BL-52-GroH
KEGG pathway novb00566
Organism: Novosphingobium sp. BL-52-GroH (Prokaryotes > Bacteria > Alphaproteobacteria > Novosphingobium)
The steps and any description are KEGG's general ones. This genome's genes are matched to them by orthology.
Only part of this genome's gene assignments is listed here.

[Reactions]
* Links (R)-2,3-Dihydroxypropane-1-sulfonate and (2R)-3-Sulfolactate. (R)-2,3-Dihydroxypropane-1-sulfonate + 2 NAD+ + H2O <=> (2R)-3-Sulfolactate + 2 NADH + 2 H+ (R09545, EC 1.1.1.308). Catalysed by sulfopropanediol 3-dehydrogenase: hisD (ACFFDA_09410).
* (2R)-3-Sulfolactate <=> 3-Sulfopyruvate. (2R)-3-Sulfolactate + NAD+ <=> 3-Sulfopyruvate + NADH + H+ (R07136, EC 1.1.1.37). Catalysed by malate dehydrogenase: mdh (ACFFDA_18460).
